Pathway: Aminoacyl-tRNA biosynthesis - Hydrogenophaga sp. ANAO-22
KEGG pathway hyda00970
Organism: Hydrogenophaga sp. ANAO-22 (Prokaryotes > Bacteria > Betaproteobacteria > Hydrogenophaga)
Projected from a reference pathway through KEGG orthologs, so not all of it need apply to this organism.
Class: Genetic Information Processing > Translation

## Reactions
* L-Asparaginyl-tRNA(Asn) => L-Aspartyl-tRNA(Asn). L-Asparaginyl-tRNA(Asn) + L-Glutamate + Orthophosphate + ADP <=> L-Aspartyl-tRNA(Asn) + L-Glutamine + ATP + H2O (R04212, EC 6.3.5.6). Catalysed by aspartyl-tRNA(Asn)/glutamyl-tRNA(Gln) amidotransferase subunit A: gatA (ABSY19_12995), ABSY19_17110; aspartyl-tRNA(Asn)/glutamyl-tRNA(Gln) amidotransferase subunit B: gatB (ABSY19_12990); aspartyl-tRNA(Asn)/glutamyl-tRNA(Gln) amidotransferase subunit C: gatC (ABSY19_13000).
* Glutaminyl-tRNA => L-Glutamyl-tRNA(Gln). Glutaminyl-tRNA + L-Glutamate + Orthophosphate + ADP <=> L-Glutamyl-tRNA(Gln) + L-Glutamine + ATP + H2O (R03905, EC 6.3.5.7). Catalysed by aspartyl-tRNA(Asn)/glutamyl-tRNA(Gln) amidotransferase subunit A: gatA, ABSY19_17110; aspartyl-tRNA(Asn)/glutamyl-tRNA(Gln) amidotransferase subunit B: gatB; aspartyl-tRNA(Asn)/glutamyl-tRNA(Gln) amidotransferase subunit C: gatC.
* L-Glutamate => L-Glutamyl-tRNA(Glu). tRNA(Glu) + L-Glutamate + ATP <=> L-Glutamyl-tRNA(Glu) + Diphosphate + AMP (R05578, EC 6.1.1.17). Catalysed by glutamyl-tRNA synthetase: gltX (ABSY19_06325).

## Other genes on the map
* ABSY19_04920: tRNA-Ala [K14218]
* ABSY19_06320: tRNA-Ala [K14218]
* ABSY19_11005: tRNA-Ala [K14218]
* ABSY19_12360: tRNA-Arg [K14219]
* ABSY19_19305: tRNA-Arg [K14219]
* ABSY19_20215: tRNA-Arg [K14219]
* ABSY19_27660: tRNA-Arg [K14219]
* ABSY19_27105: tRNA-Asn [K14220]
* ABSY19_06310: tRNA-Asp [K14221]
* ABSY19_25820: tRNA-Cys [K14222]
* ABSY19_20155: tRNA-Gln [K14223]
* ABSY19_06315: tRNA-Glu [K14224]
* ABSY19_03015: tRNA-Gly [K14225]
* ABSY19_11320: tRNA-Gly [K14225]
* ABSY19_25815: tRNA-Gly [K14225]
* ABSY19_24895: tRNA-His [K14226]
* ABSY19_11010: tRNA-Ile [K14227]
* ABSY19_01725: tRNA-Leu [K14228]
* ABSY19_19530: tRNA-Leu [K14228]
* ABSY19_23975: tRNA-Leu [K14228]
* ABSY19_25790: tRNA-Leu [K14228]
* ABSY19_27880: tRNA-Lys [K14229]
* ABSY19_27885: tRNA-Lys [K14229]
* ABSY19_17045: tRNA-Met [K14230]
* ABSY19_18975: tRNA-Met [K14230]
* ABSY19_20210: tRNA-Ile [K14230]
* ABSY19_11230: tRNA-Phe [K14231]
* ABSY19_08500: tRNA-Pro [K14232]
* ABSY19_26705: tRNA-Pro [K14232]
* ABSY19_27665: tRNA-Pro [K14232]
* ABSY19_02715: tRNA-Ser [K14233]
* ABSY19_07325: tRNA-Ser [K14233]
* ABSY19_21715: tRNA-Ser [K14233]
* ABSY19_27310: tRNA-Ser [K14233]
* ABSY19_06470: tRNA-Thr [K14234]
* ABSY19_08590: tRNA-Thr [K14234]
* ABSY19_11315: tRNA-Thr [K14234]
* ABSY19_11305: tRNA-Trp [K14235]
* ABSY19_11325: tRNA-Tyr [K14236]
* ABSY19_01745: tRNA-Val [K14237]
* ABSY19_01905: tRNA-Val [K14237]
* ABSY19_24885: tRNA-Val [K14237]
* ABSY19_03990: tRNA-Sec [K14238]
